Nucleotide sugar metabolism in Helicobacter pylori UM299
Subsystem of AGORA2 Helicobacter pylori UM299, a genome-scale metabolic model of Helicobacter pylori UM299, version 2.01. It holds 4 reactions and 2 genes.
Reactions are grouped by the subsystem they have in other AGORA2 strains.

1. GTP:alpha-D-glucose-1-phosphate guanylyltransferase (AGPGT)
   D-Glucose 1-phosphate + GTP + H+ => GDP-glucose + Diphosphate  (cytoplasm)
   Genes: K749_RS01625

2. Glucose-1-Phosphate Thymidylyltransferase (G1PTT), EC 2.7.7.24
   dTTP + D-Glucose 1-phosphate + H+ => dTDP-glucose(2-) + Diphosphate  (cytoplasm)

3. DTDPglucose 4, 6-Dehydratase (TDPGDH), EC 4.2.1.46
   dTDP-glucose(2-) => dTDP-4-dehydro-6-deoxy-alpha-D-glucose(2-) + H2O  (cytoplasm)

4. UDP-4-amino-4-deoxy-L-arabinose--oxoglutarate aminotransferase (OGLUAT)
   L-glutamate + UDP-4-ketopentose <=> 2-Oxoglutarate + UDP-4-amino-4-deoxy-L-arabinose  (cytoplasm)
   Genes: WP_015644804.1

Genes: K749_RS01625, WP_015644804.1